Path2Models BMID000000141283: Nicotinate and nicotinamide metabolism
Organism: Mycobacterium tuberculosis CDC1551
18 reactions and 14 genes.
The model assigns no subsystems; reactions are grouped by the KEGG pathway of their KEGG reaction, so a group may be only a fragment of its pathway. Arrows are two-way because the pipeline did not curate directions.

reaction | equation | compartment | EC | gene rule | PMID
L-aspartate:oxygen oxidoreductase | H(+) + hydrogen peroxide + Iminoaspartate <-> dioxygen + L-aspartate(1-) | intracellular | 1.4.3.16 | MT1631 | -
L-aspartate:NADP+ oxidoreductase (deaminating) | H(+) + H(+) + Iminoaspartate + NADPH <-> L-aspartate(1-) + NADP(+) | intracellular | 1.4.1.21 | MT1631 | -
L-aspartate:NAD+ oxidoreductase (deaminating) | H(+) + H(+) + NADH(2-) + Iminoaspartate <-> L-aspartate(1-) + NAD(+) | intracellular | 1.4.1.21 | MT1631 | -
Deamido-NAD+:L-glutamine amido-ligase (AMP-forming) | H2O + ATP + deamido-NAD(2-) + L-glutamine zwitterion <-> H(+) + diphosphate(3-) + AMP + NAD(+) + L-glutamate | intracellular | 6.3.1.5, 6.3.5.1 | MT2513 | -
NAD+ phosphohydrolase | H2O + NAD(+) <-> 2 H(+) + AMP + beta-nicotinamide D-ribonucleotide | intracellular | 3.6.1.22, 3.6.1.9, 6.5.1.2 | MT3293 | -
ATP:nicotinamide-nucleotide adenylyltransferase | H(+) + ATP + beta-nicotinamide D-ribonucleotide <-> diphosphate(3-) + NAD(+) | intracellular | 2.7.7.1, 2.7.7.18 | MT2494 | -
ATP:NAD+ 2'-phosphotransferase | H(+) + NADP(+) + ADP <-> ATP + NAD(+) | intracellular | 2.7.1.23 | MT1734 or MT0165 or MT2786 | -
NADPH:NAD+ oxidoreductase | NADPH + NAD(+) <-> NADH(2-) + NADP(+) | intracellular | 1.6.1.1, 1.6.1.2 | MT2786 or MT0165 or MT1734 | -
deamido-NAD+:ammonia ligase (AMP-forming) | H(+) + diphosphate(3-) + AMP + NAD(+) <-> NH4(+) + ATP + deamido-NAD(2-) | intracellular | 6.3.1.5, 6.3.5.1 | MT2513 | -
Deamino-NAD+ nucleotidohydrolase | H2O + deamido-NAD(2-) <-> 2 H(+) + AMP + nicotinate beta-D-ribonucleotide | intracellular | 3.6.1.22, 3.6.1.9 | MT3293 | -
Nicotinate-nucleotide:pyrophosphate phosphoribosyltransferase (carboxylating) | 2 H(+) + 5-phosphoribosyl diphosphate + quinolinate(2-) <-> diphosphate(3-) + CO(2) + nicotinate beta-D-ribonucleotide | intracellular | 2.4.2.19 | MT1632 | -
ATP:nicotinamide-nucleotide adenylyltransferase | H(+) + nicotinate beta-D-ribonucleotide + ATP <-> diphosphate(3-) + deamido-NAD(2-) | intracellular | 2.7.7.1, 2.7.7.18 | MT2494 | -
Nicotinate D-ribonucleotide:diphosphate phosphoribosyltransferase | H(+) + nicotinate + 5-phosphoribosyl diphosphate <-> diphosphate(3-) + nicotinate beta-D-ribonucleotide | intracellular | 2.4.2.11 | MT0601 or MT1372 | -
Nicotinamide amidohydrolase | H2O + nicotinamide <-> NH4(+) + nicotinate | intracellular | 3.5.1.19 | MT2103 | -
Nicotinate D-ribonucleoside:orthophosphate ribosyltransferase | H(+) + nicotinate + alpha-D-ribose 1-phosphate(2-) <-> beta-D-ribosylnicotinate + phosphate | intracellular | 2.4.2.1 | MT3406 | -
glycerone phosphate:iminosuccinate alkyltransferase (cyclizing) | Iminoaspartate + glycerone phosphate <-> 2 H2O + quinolinate(2-) + phosphate | intracellular | 2.5.1.72 | MT1630 | -
N-ribosylnicotinamide ribohydrolase | H(+) + nicotinamide + beta-D-ribose <-> beta-nicotinamide D-riboside + H2O | intracellular | 3.2.2.1, 3.2.2.3 | MT3500 | -
N-Ribosylnicotinamide:orthophosphate ribosyltransferase | H(+) + nicotinamide + alpha-D-ribose 1-phosphate(2-) <-> beta-nicotinamide D-riboside + phosphate | intracellular | 2.4.2.1 | MT3406 | -

Genes: MT3293, MT1631, MT1630, MT1632, MT3406, MT2494, MT2513, MT0601, MT1372, MT2103, MT3500, MT1734, MT0165, MT2786